Biosynthesis of amino acids - Alteromonas stellipolaris LMG 21856
KEGG pathway asp01230
Organism: Alteromonas stellipolaris LMG 21856 (Prokaryotes > Bacteria > other Gammaproteobacteria > Alteromonas)
Projected from a reference pathway through KEGG orthologs, so not all of it need apply to this organism.
Class: Pathway map

This map presents a modular architecture of the biosynthesis pathways of twenty amino acids, which may be viewed as consisting of the core part and its extensions. The core part is the KEGG module for conversion of three-carbon compounds from glyceraldehyde-3P to pyruvate, together with the pathways around serine and glycine. This KEGG module is the most conserved one in the KEGG MODULE database and is found in almost all the completely sequenced genomes. The extensions are the pathways containing the reaction modules RM001, RM033, RM032, and RM002 for biosynthesis of branched-chain amino acids (left) and basic amino acids (bottom), and the pathways for biosynthesis of histidine and aromatic amino acids (top right). It is interesting to note that the so-called essential amino acids that cannot be synthesized in human and other organisms generally appear in these extensions. Furthermore, the bottom extension of basic amino acids appears to be most divergent containing multiple pathways for lysine biosynthesis and multiple gene sets for arginine biosynthesis.

## Valine/isoleucine biosynthesis, pyruvate => valine / 2-oxobutanoate => isoleucine (module M00019, complete in this genome)
1. Pyruvate => (S)-2-Acetolactate. (S)-2-Acetolactate + CO2 <=> 2 Pyruvate (R00226, EC 2.2.1.6). Catalysed by acetolactate synthase I/II/III large subunit: AOR13_3050, AOR13_3861; acetolactate synthase I/III small subunit: AOR13_3049.
2. (S)-2-Acetolactate <=> 3-Hydroxy-3-methyl-2-oxobutanoic acid (R05071, EC 1.1.1.86). Catalysed by ketol-acid reductoisomerase: AOR13_3590.
3. 3-Hydroxy-3-methyl-2-oxobutanoic acid => (R)-2,3-Dihydroxy-3-methylbutanoate. (R)-2,3-Dihydroxy-3-methylbutanoate + NADP+ <=> 3-Hydroxy-3-methyl-2-oxobutanoic acid + NADPH + H+ (R04440, EC 1.1.1.86). Catalysed by ketol-acid reductoisomerase: AOR13_3590.
Alternative to steps 2-3: (S)-2-Acetolactate => (R)-2,3-Dihydroxy-3-methylbutanoate. (R)-2,3-Dihydroxy-3-methylbutanoate + NADP+ <=> (S)-2-Acetolactate + NADPH + H+ (R04439, EC 1.1.1.86). Catalysed by ketol-acid reductoisomerase: AOR13_3590.
4. (R)-2,3-Dihydroxy-3-methylbutanoate => 3-Methyl-2-oxobutanoic acid. (R)-2,3-Dihydroxy-3-methylbutanoate <=> 3-Methyl-2-oxobutanoic acid + H2O (R04441, EC 4.2.1.9). Catalysed by dihydroxy-acid dehydratase: AOR13_3595.
5. 3-Methyl-2-oxobutanoic acid <=> L-Valine. L-Valine + 2-Oxoglutarate <=> 3-Methyl-2-oxobutanoic acid + L-Glutamate (R01214, EC 2.6.1.42). Catalysed by branched-chain amino acid aminotransferase: AOR13_3594.
6. New starting compound: 2-Oxobutanoate => (S)-2-Aceto-2-hydroxybutanoate. Pyruvate + 2-Oxobutanoate <=> (S)-2-Aceto-2-hydroxybutanoate + CO2 (R08648, EC 2.2.1.6). Catalysed by acetolactate synthase I/II/III large subunit: AOR13_3050, AOR13_3861; acetolactate synthase I/III small subunit: AOR13_3049.
7. (S)-2-Aceto-2-hydroxybutanoate <=> (R)-3-Hydroxy-3-methyl-2-oxopentanoate (R05069, EC 1.1.1.86). Catalysed by ketol-acid reductoisomerase: AOR13_3590.
8. (R)-3-Hydroxy-3-methyl-2-oxopentanoate => (R)-2,3-Dihydroxy-3-methylpentanoate. (R)-2,3-Dihydroxy-3-methylpentanoate + NADP+ <=> (R)-3-Hydroxy-3-methyl-2-oxopentanoate + NADPH + H+ (R05068, EC 1.1.1.86). Catalysed by ketol-acid reductoisomerase: AOR13_3590.
9. (R)-2,3-Dihydroxy-3-methylpentanoate => (S)-3-Methyl-2-oxopentanoic acid. (R)-2,3-Dihydroxy-3-methylpentanoate <=> (S)-3-Methyl-2-oxopentanoic acid + H2O (R05070, EC 4.2.1.9). Catalysed by dihydroxy-acid dehydratase: AOR13_3595.
10. (S)-3-Methyl-2-oxopentanoic acid <=> L-Isoleucine. L-Isoleucine + 2-Oxoglutarate <=> (S)-3-Methyl-2-oxopentanoic acid + L-Glutamate (R02199, EC 2.6.1.42). Catalysed by branched-chain amino acid aminotransferase: AOR13_3594.

## Lysine biosynthesis, succinyl-DAP pathway, aspartate => lysine (module M00016, complete in this genome)
1. L-Aspartate => 4-Phospho-L-aspartate. ATP + L-Aspartate <=> ADP + 4-Phospho-L-aspartate (R00480, EC 2.7.2.4). Catalysed by aspartate kinase: AOR13_2775; bifunctional aspartokinase / homoserine dehydrogenase 1: AOR13_376.
2. 4-Phospho-L-aspartate => L-Aspartate 4-semialdehyde. L-Aspartate 4-semialdehyde + Orthophosphate + NADP+ <=> 4-Phospho-L-aspartate + NADPH + H+ (R02291, EC 1.2.1.11). Catalysed by aspartate-semialdehyde dehydrogenase: AOR13_1031, AOR13_2192.
3. L-Aspartate 4-semialdehyde => (2S,4S)-4-Hydroxy-2,3,4,5-tetrahydrodipicolinate. L-Aspartate 4-semialdehyde + Pyruvate <=> (2S,4S)-4-Hydroxy-2,3,4,5-tetrahydrodipicolinate + H2O (R10147, EC 4.3.3.7). Catalysed by 4-hydroxy-tetrahydrodipicolinate synthase: AOR13_1647, AOR13_3260.
4. (2S,4S)-4-Hydroxy-2,3,4,5-tetrahydrodipicolinate => 2,3,4,5-Tetrahydrodipicolinate. 2,3,4,5-Tetrahydrodipicolinate + NAD+ + H2O <=> (2S,4S)-4-Hydroxy-2,3,4,5-tetrahydrodipicolinate + NADH + H+ (R04198, EC 1.17.1.8). Catalysed by 4-hydroxy-tetrahydrodipicolinate reductase: AOR13_2086. Alternatively: 2,3,4,5-Tetrahydrodipicolinate + NADP+ + H2O <=> (2S,4S)-4-Hydroxy-2,3,4,5-tetrahydrodipicolinate + NADPH + H+ (R04199, EC 1.17.1.8). Catalysed by 4-hydroxy-tetrahydrodipicolinate reductase: AOR13_2086.
5. 2,3,4,5-Tetrahydrodipicolinate => N-Succinyl-2-L-amino-6-oxoheptanedioate. Succinyl-CoA + 2,3,4,5-Tetrahydrodipicolinate + H2O <=> CoA + N-Succinyl-2-L-amino-6-oxoheptanedioate (R04365, EC 2.3.1.117). Catalysed by 2,3,4,5-tetrahydropyridine-2,6-dicarboxylate N-succinyltransferase: AOR13_2551.
6. N-Succinyl-2-L-amino-6-oxoheptanedioate => N-Succinyl-LL-2,6-diaminoheptanedioate. N-Succinyl-LL-2,6-diaminoheptanedioate + 2-Oxoglutarate <=> N-Succinyl-2-L-amino-6-oxoheptanedioate + L-Glutamate (R04475, EC 2.6.1.17). Catalysed by acetylornithine/N-succinyldiaminopimelate aminotransferase: AOR13_3113.
7. N-Succinyl-LL-2,6-diaminoheptanedioate => LL-2,6-Diaminoheptanedioate. N-Succinyl-LL-2,6-diaminoheptanedioate + H2O <=> Succinate + LL-2,6-Diaminoheptanedioate (R02734, EC 3.5.1.18). Catalysed by succinyl-diaminopimelate desuccinylase: AOR13_2020, AOR13_819.
8. LL-2,6-Diaminoheptanedioate <=> meso-2,6-Diaminoheptanedioate (R02735, EC 5.1.1.7). Catalysed by diaminopimelate epimerase: AOR13_3305.
9. meso-2,6-Diaminoheptanedioate => L-Lysine. meso-2,6-Diaminoheptanedioate <=> L-Lysine + CO2 (R00451, EC 4.1.1.20). Catalysed by diaminopimelate decarboxylase: AOR13_3304.

## Histidine biosynthesis, PRPP => histidine (module M00026, complete in this genome)
1. 5-Phospho-alpha-D-ribose 1-diphosphate => 1-(5-Phospho-D-ribosyl)-ATP. 1-(5-Phospho-D-ribosyl)-ATP + Diphosphate <=> ATP + 5-Phospho-alpha-D-ribose 1-diphosphate (R01071, EC 2.4.2.17). Catalysed by ATP phosphoribosyltransferase: AOR13_951.
2. 1-(5-Phospho-D-ribosyl)-ATP => Phosphoribosyl-AMP. 1-(5-Phospho-D-ribosyl)-ATP + H2O <=> Phosphoribosyl-AMP + Diphosphate (R04035, EC 3.6.1.31). Catalysed by phosphoribosyl-AMP cyclohydrolase / phosphoribosyl-ATP pyrophosphohydrolase: AOR13_944.
3. Phosphoribosyl-AMP => 5-(5-Phospho-D-ribosylaminoformimino)-1-(5-phosphoribosyl)-imidazole-4-carboxamide. Phosphoribosyl-AMP + H2O <=> 5-(5-Phospho-D-ribosylaminoformimino)-1-(5-phosphoribosyl)-imidazole-4-carboxamide (R04037, EC 3.5.4.19). Catalysed by phosphoribosyl-AMP cyclohydrolase / phosphoribosyl-ATP pyrophosphohydrolase: AOR13_944.
4. 5-(5-Phospho-D-ribosylaminoformimino)-1-(5-phosphoribosyl)-imidazole-4-carboxamide <=> N-(5'-Phospho-D-1'-ribulosylformimino)-5-amino-1-(5''-phospho-D-ribosyl)-4-imidazolecarboxamide (R04640, EC 5.3.1.16). Catalysed by phosphoribosylformimino-5-aminoimidazole carboxamide ribotide isomerase: AOR13_946.
5. N-(5'-Phospho-D-1'-ribulosylformimino)-5-amino-1-(5''-phospho-D-ribosyl)-4-imidazolecarboxamide => D-erythro-1-(Imidazol-4-yl)glycerol 3-phosphate. N-(5'-Phospho-D-1'-ribulosylformimino)-5-amino-1-(5''-phospho-D-ribosyl)-4-imidazolecarboxamide + L-Glutamine <=> D-erythro-1-(Imidazol-4-yl)glycerol 3-phosphate + 1-(5'-Phosphoribosyl)-5-amino-4-imidazolecarboxamide + L-Glutamate (R04558, EC 4.3.2.10). Catalysed by imidazole glycerol-phosphate synthase subunit HisF: AOR13_945; imidazole glycerol-phosphate synthase subunit HisH: AOR13_947.
6. D-erythro-1-(Imidazol-4-yl)glycerol 3-phosphate => 3-(Imidazol-4-yl)-2-oxopropyl phosphate. D-erythro-1-(Imidazol-4-yl)glycerol 3-phosphate <=> 3-(Imidazol-4-yl)-2-oxopropyl phosphate + H2O (R03457, EC 4.2.1.19). Catalysed by imidazoleglycerol-phosphate dehydratase / histidinol-phosphatase: AOR13_948.
7. 3-(Imidazol-4-yl)-2-oxopropyl phosphate => L-Histidinol phosphate. L-Histidinol phosphate + 2-Oxoglutarate <=> 3-(Imidazol-4-yl)-2-oxopropyl phosphate + L-Glutamate (R03243, EC 2.6.1.9). Catalysed by histidinol-phosphate aminotransferase: AOR13_1212, AOR13_142, AOR13_949.
8. L-Histidinol phosphate => L-Histidinol. L-Histidinol phosphate + H2O <=> L-Histidinol + Orthophosphate (R03013, EC 3.1.3.15). Catalysed by imidazoleglycerol-phosphate dehydratase / histidinol-phosphatase: AOR13_948.
9. L-Histidinol => L-Histidinal. L-Histidinol + NAD+ <=> L-Histidinal + NADH + H+ (R03012, EC 1.1.1.23). Catalysed by histidinol dehydrogenase: AOR13_950.
10. L-Histidinal => L-Histidine. L-Histidinal + H2O + NAD+ <=> L-Histidine + NADH + H+ (R01163, EC 1.1.1.23). Catalysed by histidinol dehydrogenase: AOR13_950.

## Shikimate pathway, phosphoenolpyruvate + erythrose-4P => chorismate (module M00022, complete in this genome)
1. Phosphoenolpyruvate + D-Erythrose 4-phosphate => 2-Dehydro-3-deoxy-D-arabino-heptonate 7-phosphate. Phosphoenolpyruvate + D-Erythrose 4-phosphate + H2O <=> 2-Dehydro-3-deoxy-D-arabino-heptonate 7-phosphate + Orthophosphate (R01826, EC 2.5.1.54). Catalysed by 3-deoxy-7-phosphoheptulonate synthase: AOR13_2156, AOR13_2244.
2. 2-Dehydro-3-deoxy-D-arabino-heptonate 7-phosphate => 3-Dehydroquinate. 2-Dehydro-3-deoxy-D-arabino-heptonate 7-phosphate <=> 3-Dehydroquinate + Orthophosphate (R03083, EC 4.2.3.4). Catalysed by 3-dehydroquinate synthase: AOR13_3101.
3. 3-Dehydroquinate => 3-Dehydroshikimate. 3-Dehydroquinate <=> 3-Dehydroshikimate + H2O (R03084, EC 4.2.1.10). Catalysed by 3-dehydroquinate dehydratase II: AOR13_3695.
4. 3-Dehydroshikimate => Shikimate. Shikimate + NADP+ <=> 3-Dehydroshikimate + NADPH + H+ (R02413, EC 1.1.1.25). Catalysed by shikimate dehydrogenase: AOR13_3494.
5. Shikimate => Shikimate 3-phosphate. ATP + Shikimate <=> ADP + Shikimate 3-phosphate (R02412, EC 2.7.1.71). Catalysed by shikimate kinase: AOR13_3100.
6. Shikimate 3-phosphate => 5-O-(1-Carboxyvinyl)-3-phosphoshikimate. Phosphoenolpyruvate + Shikimate 3-phosphate <=> Orthophosphate + 5-O-(1-Carboxyvinyl)-3-phosphoshikimate (R03460, EC 2.5.1.19). Catalysed by 3-phosphoshikimate 1-carboxyvinyltransferase: AOR13_1610.
7. 5-O-(1-Carboxyvinyl)-3-phosphoshikimate => Chorismate. 5-O-(1-Carboxyvinyl)-3-phosphoshikimate <=> Chorismate + Orthophosphate (R01714, EC 4.2.3.5). Catalysed by chorismate synthase: AOR13_2339.

## Tryptophan biosynthesis, chorismate => tryptophan (module M00023, complete in this genome)
1. Chorismate => Anthranilate. Chorismate + Ammonia <=> Anthranilate + Pyruvate + H2O (R00985, EC 4.1.3.27). Catalysed by anthranilate synthase component I: AOR13_2118; anthranilate synthase component II: AOR13_2119. Alternatively: Chorismate + L-Glutamine <=> Anthranilate + Pyruvate + L-Glutamate (R00986, EC 4.1.3.27). Catalysed by anthranilate synthase component I: AOR13_2118; anthranilate synthase component II: AOR13_2119.
2. Anthranilate => N-(5-Phospho-D-ribosyl)anthranilate. N-(5-Phospho-D-ribosyl)anthranilate + Diphosphate <=> Anthranilate + 5-Phospho-alpha-D-ribose 1-diphosphate (R01073, EC 2.4.2.18). Catalysed by anthranilate phosphoribosyltransferase: AOR13_2120.
3. N-(5-Phospho-D-ribosyl)anthranilate <=> 1-(2-Carboxyphenylamino)-1-deoxy-D-ribulose 5-phosphate (R03509, EC 5.3.1.24). Catalysed by indole-3-glycerol phosphate synthase / phosphoribosylanthranilate isomerase: AOR13_2121.
4. 1-(2-Carboxyphenylamino)-1-deoxy-D-ribulose 5-phosphate => Indoleglycerol phosphate. 1-(2-Carboxyphenylamino)-1-deoxy-D-ribulose 5-phosphate <=> Indoleglycerol phosphate + CO2 + H2O (R03508, EC 4.1.1.48). Catalysed by indole-3-glycerol phosphate synthase / phosphoribosylanthranilate isomerase: AOR13_2121.
5. Indoleglycerol phosphate => L-Tryptophan. L-Serine + Indoleglycerol phosphate <=> L-Tryptophan + D-Glyceraldehyde 3-phosphate + H2O (R02722, EC 4.2.1.20). Catalysed by tryptophan synthase alpha chain: AOR13_2123; tryptophan synthase beta chain: AOR13_2122.

## Glycolysis, core module involving three-carbon compounds (module M00002, complete in this genome)
1. Glycerone phosphate <=> D-Glyceraldehyde 3-phosphate. D-Glyceraldehyde 3-phosphate <=> Glycerone phosphate (R01015, EC 5.3.1.1). Catalysed by triosephosphate isomerase (TIM): AOR13_1754.
2. D-Glyceraldehyde 3-phosphate <=> 3-Phospho-D-glyceroyl phosphate. D-Glyceraldehyde 3-phosphate + Orthophosphate + NAD+ <=> 3-Phospho-D-glyceroyl phosphate + NADH + H+ (R01061, EC 1.2.1.12). Catalysed by glyceraldehyde 3-phosphate dehydrogenase (phosphorylating): AOR13_1164, AOR13_1172.
3. 3-Phospho-D-glyceroyl phosphate <=> 3-Phospho-D-glycerate. ATP + 3-Phospho-D-glycerate <=> ADP + 3-Phospho-D-glyceroyl phosphate (R01512, EC 2.7.2.3). Catalysed by phosphoglycerate kinase: AOR13_2695.
4. 3-Phospho-D-glycerate <=> 2-Phospho-D-glycerate. 2-Phospho-D-glycerate <=> 3-Phospho-D-glycerate (R01518, EC 5.4.2.11). Catalysed by 2,3-bisphosphoglycerate-dependent phosphoglycerate mutase: AOR13_3167.
5. 2-Phospho-D-glycerate <=> Phosphoenolpyruvate. 2-Phospho-D-glycerate <=> Phosphoenolpyruvate + H2O (R00658, EC 4.2.1.11). Catalysed by enolase 1/2/3: AOR13_2603.
6. Phosphoenolpyruvate => Pyruvate. ATP + Pyruvate <=> ADP + Phosphoenolpyruvate (R00200, EC 2.7.1.40). Catalysed by pyruvate kinase: AOR13_1156.

## Threonine biosynthesis, aspartate => homoserine => threonine (module M00018, complete in this genome)
1. L-Aspartate => 4-Phospho-L-aspartate. Reaction R00480 (AOR13_2775, AOR13_376), as in step 1 of module M00016.
2. 4-Phospho-L-aspartate => L-Aspartate 4-semialdehyde. Reaction R02291 (AOR13_1031, AOR13_2192), as in step 2 of module M00016.
3. L-Aspartate 4-semialdehyde => L-Homoserine. L-Homoserine + NAD+ <=> L-Aspartate 4-semialdehyde + NADH + H+ (R01773, EC 1.1.1.3). Catalysed by bifunctional aspartokinase / homoserine dehydrogenase 1: AOR13_376. Alternatively: L-Homoserine + NADP+ <=> L-Aspartate 4-semialdehyde + NADPH + H+ (R01775, EC 1.1.1.3). Catalysed by bifunctional aspartokinase / homoserine dehydrogenase 1: AOR13_376.
4. L-Homoserine => O-Phospho-L-homoserine. ATP + L-Homoserine <=> ADP + O-Phospho-L-homoserine (R01771, EC 2.7.1.39). Catalysed by homoserine kinase: AOR13_377.
5. O-Phospho-L-homoserine => L-Threonine. O-Phospho-L-homoserine + H2O <=> L-Threonine + Orthophosphate (R01466, EC 4.2.3.1). Catalysed by threonine synthase: AOR13_378.

## Pentose phosphate pathway, non-oxidative phase, fructose-6P => ribose-5P (module M00007, complete in this genome)
1. D-Fructose 6-phosphate + D-Glyceraldehyde 3-phosphate <=> D-Erythrose 4-phosphate + D-Xylulose 5-phosphate (R01067, EC 2.2.1.1). Catalysed by transketolase: AOR13_2697.
2. D-Erythrose 4-phosphate + D-Fructose 6-phosphate <=> Sedoheptulose 7-phosphate + D-Glyceraldehyde 3-phosphate. Sedoheptulose 7-phosphate + D-Glyceraldehyde 3-phosphate <=> D-Erythrose 4-phosphate + D-Fructose 6-phosphate (R08575, EC 2.2.1.2). Catalysed by transaldolase: AOR13_382.
3. Sedoheptulose 7-phosphate + D-Glyceraldehyde 3-phosphate <=> D-Ribose 5-phosphate + D-Xylulose 5-phosphate (R01641, EC 2.2.1.1). Catalysed by transketolase: AOR13_2697.
4. D-Xylulose 5-phosphate <=> D-Ribulose 5-phosphate. D-Ribulose 5-phosphate <=> D-Xylulose 5-phosphate (R01529, EC 5.1.3.1). Catalysed by ribulose-phosphate 3-epimerase: AOR13_3109.
5. D-Ribulose 5-phosphate <=> D-Ribose 5-phosphate. D-Ribose 5-phosphate <=> D-Ribulose 5-phosphate (R01056, EC 5.3.1.6). Catalysed by ribose 5-phosphate isomerase A: AOR13_463.

## Citrate cycle, first carbon oxidation, oxaloacetate => 2-oxoglutarate (module M00010, complete in this genome)
1. Oxaloacetate + Acetyl-CoA => Citrate. Citrate + CoA <=> Acetyl-CoA + H2O + Oxaloacetate (R00351, EC 2.3.3.1, 2.3.3.5). Catalysed by citrate synthase: AOR13_1402; 2-methylcitrate synthase: AOR13_334.
2. Citrate => Isocitrate. Citrate <=> cis-Aconitate + H2O (R01325, EC 4.2.1.3). Catalysed by aconitate hydratase 2 / 2-methylisocitrate dehydratase: AOR13_2777, AOR13_2780; aconitate hydratase A / 2-methylisocitrate dehydratase: AOR13_3166. Then: Isocitrate <=> cis-Aconitate + H2O (R01900, EC 4.2.1.3). Catalysed by aconitate hydratase 2 / 2-methylisocitrate dehydratase: AOR13_2777, AOR13_2780; aconitate hydratase A / 2-methylisocitrate dehydratase: AOR13_3166. Alternatively: Citrate <=> Isocitrate (R01324, EC 4.2.1.3). Catalysed by aconitate hydratase 2 / 2-methylisocitrate dehydratase: AOR13_2777, AOR13_2780; aconitate hydratase A / 2-methylisocitrate dehydratase: AOR13_3166.
3. Isocitrate => 2-Oxoglutarate. Isocitrate + NADP+ <=> Oxalosuccinate + NADPH + H+ (R01899, EC 1.1.1.42). Catalysed by isocitrate dehydrogenase: AOR13_1792. Then: Oxalosuccinate <=> 2-Oxoglutarate + CO2 (R00268, EC 1.1.1.42). Catalysed by isocitrate dehydrogenase: AOR13_1792. Alternatively: Isocitrate + NADP+ <=> 2-Oxoglutarate + CO2 + NADPH + H+ (R00267, EC 1.1.1.42). Catalysed by isocitrate dehydrogenase: AOR13_1792. Alternatively: Isocitrate + NAD+ <=> 2-Oxoglutarate + CO2 + NADH + H+ (R00709, EC 1.1.1.41). Catalysed by isocitrate dehydrogenase (NAD+): AOR13_2571.

## Serine biosynthesis, glycerate-3P => serine (module M00020, complete in this genome)
1. 3-Phospho-D-glycerate <=> 3-Phosphonooxypyruvate. 3-Phospho-D-glycerate + NAD+ <=> 3-Phosphonooxypyruvate + NADH + H+ (R01513, EC 1.1.1.95). Catalysed by D-3-phosphoglycerate dehydrogenase / 2-oxoglutarate reductase: AOR13_462.
2. 3-Phosphonooxypyruvate <=> O-Phospho-L-serine. O-Phospho-L-serine + 2-Oxoglutarate <=> 3-Phosphonooxypyruvate + L-Glutamate (R04173, EC 2.6.1.52). Catalysed by phosphoserine aminotransferase: AOR13_1611.
3. O-Phospho-L-serine => L-Serine. O-Phospho-L-serine + H2O <=> L-Serine + Orthophosphate (R00582, EC 3.1.3.3). Catalysed by phosphoserine phosphatase: AOR13_865.

## Proline biosynthesis, glutamate => proline (module M00015, complete in this genome)
1. L-Glutamate => L-Glutamyl 5-phosphate. ATP + L-Glutamate <=> ADP + L-Glutamyl 5-phosphate (R00239, EC 2.7.2.11). Catalysed by glutamate 5-kinase: AOR13_1743, AOR13_3578.
2. L-Glutamyl 5-phosphate => L-Glutamate 5-semialdehyde. L-Glutamate 5-semialdehyde + Orthophosphate + NADP+ <=> L-Glutamyl 5-phosphate + NADPH + H+ (R03313, EC 1.2.1.41). Catalysed by glutamate-5-semialdehyde dehydrogenase: AOR13_1742.
3. L-Glutamate 5-semialdehyde => (S)-1-Pyrroline-5-carboxylate. L-Glutamate 5-semialdehyde <=> (S)-1-Pyrroline-5-carboxylate + H2O (R03314). Non-enzymatic.
4. (S)-1-Pyrroline-5-carboxylate => L-Proline. L-Proline + NADP+ <=> (S)-1-Pyrroline-5-carboxylate + NADPH + H+ (R01251, EC 1.5.1.2). Catalysed by pyrroline-5-carboxylate reductase: AOR13_392.

## Cysteine biosynthesis, serine => cysteine (module M00021, complete in this genome)
1. L-Serine => O-Acetyl-L-serine. L-Serine + Acetyl-CoA <=> O-Acetyl-L-serine + CoA (R00586, EC 2.3.1.30). Catalysed by serine O-acetyltransferase: AOR13_3309, AOR13_738, AOR13_774.
2. O-Acetyl-L-serine + Hydrogen sulfide => L-Cysteine. O-Acetyl-L-serine + Hydrogen sulfide <=> L-Cysteine + Acetate (R00897, EC 2.5.1.47). Catalysed by cysteine synthase: AOR13_1674, AOR13_3995.

## Methionine biosynthesis, aspartate => homoserine => methionine (module M00017, partly present)
1. L-Aspartate => 4-Phospho-L-aspartate. Reaction R00480 (AOR13_2775, AOR13_376), as in step 1 of module M00016.
2. 4-Phospho-L-aspartate => L-Aspartate 4-semialdehyde. Reaction R02291 (AOR13_1031, AOR13_2192), as in step 2 of module M00016.
3. L-Aspartate 4-semialdehyde => L-Homoserine. Reaction R01773 (AOR13_376), as in step 3 of module M00018. Alternatively: Reaction R01775 (AOR13_376), as in step 3 of module M00018.
4. L-Homoserine => O-Succinyl-L-homoserine. Succinyl-CoA + L-Homoserine <=> CoA + O-Succinyl-L-homoserine (R01777, EC 2.3.1.46). Catalysed by homoserine O-acetyltransferase/O-succinyltransferase: AOR13_2099; homoserine O-succinyltransferase/O-acetyltransferase: AOR13_2434.
5. O-Succinyl-L-homoserine => L-Cystathionine. Reaction R03260. No gene is listed for this step.
6. From the product of step 3: L-Homoserine => O-Phospho-L-homoserine. Reaction R01771 (AOR13_377), as in step 4 of module M00018.
7. O-Phospho-L-homoserine => L-Cystathionine. Reaction R13363. No gene is listed for this step.
8. L-Cystathionine => L-Homocysteine. L-Cystathionine + H2O <=> L-Homocysteine + Ammonia + Pyruvate (R01286, EC 4.4.1.13). Catalysed by cysteine-S-conjugate beta-lyase: AOR13_1577, AOR13_279.
9. L-Homocysteine => L-Methionine. 5-Methyltetrahydrofolate + L-Homocysteine <=> Tetrahydrofolate + L-Methionine (R00946, EC 2.1.1.13). Catalysed by 5-methyltetrahydrofolate--homocysteine methyltransferase: AOR13_2432. Alternatively: 5-Methyltetrahydropteroyltri-L-glutamate + L-Homocysteine <=> Tetrahydropteroyltri-L-glutamate + L-Methionine (R04405, EC 2.1.1.14). Catalysed by 5-methyltetrahydropteroyltriglutamate--homocysteine methyltransferase: AOR13_1728.

## Ornithine biosynthesis, glutamate => ornithine (module M00028, partly present)
1. L-Glutamate => N-Acetyl-L-glutamate. Acetyl-CoA + L-Glutamate <=> CoA + N-Acetyl-L-glutamate (R00259, EC 2.3.1.1). Catalysed by amino-acid N-acetyltransferase: AOR13_3083.
2. N-Acetyl-L-glutamate => N-Acetyl-L-glutamate 5-phosphate. ATP + N-Acetyl-L-glutamate <=> ADP + N-Acetyl-L-glutamate 5-phosphate (R02649, EC 2.7.2.8). Catalysed by acetylglutamate kinase: AOR13_3079.
3. N-Acetyl-L-glutamate 5-phosphate => N-Acetyl-L-glutamate 5-semialdehyde. N-Acetyl-L-glutamate 5-semialdehyde + Orthophosphate + NADP+ <=> N-Acetyl-L-glutamate 5-phosphate + NADPH + H+ (R03443, EC 1.2.1.38). Catalysed by N-acetyl-gamma-glutamyl-phosphate reductase: AOR13_3078.
4. N-Acetyl-L-glutamate 5-semialdehyde => N-Acetylornithine. N-Acetylornithine + 2-Oxoglutarate <=> N-Acetyl-L-glutamate 5-semialdehyde + L-Glutamate (R02283, EC 2.6.1.11). Catalysed by acetylornithine/N-succinyldiaminopimelate aminotransferase: AOR13_3113.
5. N-Acetylornithine => L-Ornithine. Reaction R00669 or R02282. No gene is listed for this step.

## Phenylalanine biosynthesis, chorismate => phenylpyruvate => phenylalanine (module M00024, partly present)
1. Chorismate <=> Prephenate (R01715, EC 5.4.99.5). Catalysed by chorismate mutase / prephenate dehydratase: AOR13_2241; chorismate mutase / prephenate dehydrogenase: AOR13_2243.
2. Prephenate => Phenylpyruvate. Prephenate <=> Phenylpyruvate + H2O + CO2 (R01373, EC 4.2.1.51). Catalysed by chorismate mutase / prephenate dehydratase: AOR13_2241.
3. Phenylpyruvate => L-Phenylalanine. L-Phenylalanine + 2-Oxoglutarate <=> Phenylpyruvate + L-Glutamate (R00694, EC 2.6.1.1, 2.6.1.9). Catalysed by aspartate aminotransferase: AOR13_1685; histidinol-phosphate aminotransferase: AOR13_1212, AOR13_142, AOR13_949.

## Tyrosine biosynthesis, chorismate => HPP => tyrosine (module M00025, partly present)
1. Chorismate => Prephenate. Reaction R01715 (AOR13_2241, AOR13_2243), as in step 1 of module M00024.
2. Prephenate => 3-(4-Hydroxyphenyl)pyruvate. Prephenate + NAD+ <=> 3-(4-Hydroxyphenyl)pyruvate + CO2 + NADH + H+ (R01728, EC 1.3.1.12). Catalysed by chorismate mutase / prephenate dehydrogenase: AOR13_2243.
3. 3-(4-Hydroxyphenyl)pyruvate => L-Tyrosine. L-Tyrosine + 2-Oxoglutarate <=> 3-(4-Hydroxyphenyl)pyruvate + L-Glutamate (R00734, EC 2.6.1.1, 2.6.1.9). Catalysed by aspartate aminotransferase: AOR13_1685; histidinol-phosphate aminotransferase: AOR13_1212, AOR13_142, AOR13_949.

## Isoleucine biosynthesis, pyruvate => 2-oxobutanoate (module M00535, partly present)
1. Pyruvate => (R)-2-Methylmalate. Reaction R07399. No gene is listed for this step.
2. (R)-2-Methylmalate => 2-Methylmaleate. (R)-2-Methylmalate <=> 2-Methylmaleate + H2O (R03896, EC 4.2.1.35). Catalysed by 3-isopropylmalate/(R)-2-methylmalate dehydratase large subunit: AOR13_2609, AOR13_568; 3-isopropylmalate/(R)-2-methylmalate dehydratase small subunit: AOR13_2610, AOR13_569.
3. 2-Methylmaleate => D-erythro-3-Methylmalate. 2-Methylmaleate + H2O <=> D-erythro-3-Methylmalate (R03898, EC 4.2.1.35). Catalysed by 3-isopropylmalate/(R)-2-methylmalate dehydratase large subunit: AOR13_2609, AOR13_568; 3-isopropylmalate/(R)-2-methylmalate dehydratase small subunit: AOR13_2610, AOR13_569.
4. D-erythro-3-Methylmalate => 2-Oxobutanoate. 2-Oxobutanoate + CO2 + NADH + H+ <=> D-erythro-3-Methylmalate + NAD+ (R00994, EC 1.1.1.85). Catalysed by 3-isopropylmalate dehydrogenase: AOR13_2608.

## Arginine biosynthesis, ornithine => arginine (module M00844, partly present)
1. Carbamoyl phosphate + L-Ornithine => L-Citrulline. Carbamoyl phosphate + L-Ornithine <=> Orthophosphate + L-Citrulline (R01398, EC 2.1.3.3). Catalysed by ornithine carbamoyltransferase: AOR13_3080.
2. L-Citrulline + L-Aspartate => N-(L-Arginino)succinate. ATP + L-Citrulline + L-Aspartate <=> AMP + Diphosphate + N-(L-Arginino)succinate (R01954, EC 6.3.4.5). Catalysed by argininosuccinate synthase: AOR13_3081.
3. N-(L-Arginino)succinate => L-Arginine + Fumarate. Reaction R01086. No gene is listed for this step.

## Further reactions
L-Threonine => 2-Oxobutanoate. L-Threonine <=> 2-Oxobutanoate + Ammonia (R00996, EC 4.3.1.19). Catalysed by threonine dehydratase: AOR13_3596, AOR13_74.
L-Methionine => S-Adenosyl-L-methionine. Orthophosphate + Diphosphate + S-Adenosyl-L-methionine <=> ATP + L-Methionine + H2O (R00177, EC 2.5.1.6). Catalysed by S-adenosylmethionine synthetase: AOR13_2699.
S-Adenosyl-L-homocysteine => S-Ribosyl-L-homocysteine. S-Adenosyl-L-homocysteine + H2O <=> S-Ribosyl-L-homocysteine + Adenine (R00194, EC 3.2.2.9). Catalysed by adenosylhomocysteine nucleosidase: AOR13_1154, AOR13_309.
D-Fructose 6-phosphate <=> D-Fructose 1,6-bisphosphate. ATP + D-Fructose 6-phosphate <=> ADP + D-Fructose 1,6-bisphosphate (R00756, EC 2.7.1.11). Catalysed by 6-phosphofructokinase 1: AOR13_1455.
D-Fructose 1,6-bisphosphate <=> D-Glyceraldehyde 3-phosphate. D-Fructose 1,6-bisphosphate <=> Glycerone phosphate + D-Glyceraldehyde 3-phosphate (R01068, EC 4.1.2.13). Catalysed by fructose-bisphosphate aldolase, class I: AOR13_2694.
L-Arogenate => L-Phenylalanine. L-Arogenate <=> L-Phenylalanine + H2O + CO2 (R00691, EC 4.2.1.51). Catalysed by chorismate mutase / prephenate dehydratase: AOR13_2241.
D-Ribose 5-phosphate => 5-Phospho-alpha-D-ribose 1-diphosphate. ATP + D-Ribose 5-phosphate <=> AMP + 5-Phospho-alpha-D-ribose 1-diphosphate (R01049, EC 2.7.6.1). Catalysed by ribose-phosphate pyrophosphokinase: AOR13_2051.
3-Methyl-2-oxobutanoic acid => alpha-Isopropylmalate. alpha-Isopropylmalate + CoA <=> Acetyl-CoA + 3-Methyl-2-oxobutanoic acid + H2O (R01213, EC 2.3.3.13). Catalysed by 2-isopropylmalate synthase: AOR13_2607.
alpha-Isopropylmalate => (2R,3S)-3-Isopropylmalate. (2R,3S)-3-Isopropylmalate <=> alpha-Isopropylmalate (R10170, EC 4.2.1.33). Catalysed by 3-isopropylmalate/(R)-2-methylmalate dehydratase large subunit: AOR13_2609, AOR13_568; 3-isopropylmalate/(R)-2-methylmalate dehydratase small subunit: AOR13_2610, AOR13_569.
(2R,3S)-3-Isopropylmalate => 4-Methyl-2-oxopentanoate. (2R,3S)-3-Isopropylmalate + NAD+ <=> 4-Methyl-2-oxopentanoate + CO2 + NADH + H+ (R10052, EC 1.1.1.85). Catalysed by 3-isopropylmalate dehydrogenase: AOR13_2608.
L-Aspartate <=> Oxaloacetate. L-Aspartate + 2-Oxoglutarate <=> Oxaloacetate + L-Glutamate (R00355, EC 2.6.1.1). Catalysed by aspartate aminotransferase: AOR13_1685.
L-Aspartate => L-Asparagine. ATP + L-Aspartate + L-Glutamine + H2O <=> AMP + Diphosphate + L-Asparagine + L-Glutamate (R00578, EC 6.3.5.4). Catalysed by asparagine synthase (glutamine-hydrolysing): AOR13_2296.
L-Glutamate => L-Glutamine. ATP + L-Glutamate + Ammonia <=> ADP + Orthophosphate + L-Glutamine (R00253, EC 6.3.1.2). Catalysed by glutamine synthetase: AOR13_275.
L-Glutamine => L-Glutamate. 2 L-Glutamate + NADP+ <=> L-Glutamine + 2-Oxoglutarate + NADPH + H+ (R00114, EC 1.4.1.13). Catalysed by glutamate synthase (NADPH) large chain: AOR13_321; glutamate synthase (NADPH) small chain: AOR13_320.
Glycine <=> L-Serine. 5,10-Methylenetetrahydrofolate + Glycine + H2O <=> Tetrahydrofolate + L-Serine (R00945, EC 2.1.2.1). Catalysed by glycine hydroxymethyltransferase: AOR13_3417, AOR13_871.
L-Serine => Pyruvate. L-Serine <=> Pyruvate + Ammonia (R00220, EC 4.3.1.17, 4.3.1.19). Catalysed by L-serine dehydratase: AOR13_1487, AOR13_3409; threonine dehydratase: AOR13_3596, AOR13_74.
2-Oxoglutarate <=> L-Glutamate. L-Alanine + 2-Oxoglutarate <=> Pyruvate + L-Glutamate (R00258, EC 2.6.1.2). Catalysed by alanine-synthesizing transaminase: AOR13_1717.
(S)-1-Pyrroline-5-carboxylate => L-Proline. L-Proline + NAD+ <=> (S)-1-Pyrroline-5-carboxylate + NADH + H+ (R01248, EC 1.5.1.2). Catalysed by pyrroline-5-carboxylate reductase: AOR13_392.
O-Phospho-L-serine => L-Cysteine. O-Phospho-L-serine + Hydrogen sulfide <=> L-Cysteine + Orthophosphate (R07274, EC 2.5.1.47). Catalysed by cysteine synthase: AOR13_1674, AOR13_3995.
L-Phenylalanine => L-Tyrosine. Tetrahydrobiopterin + L-Phenylalanine + Oxygen <=> Dihydrobiopterin + L-Tyrosine + H2O (R01795, EC 1.14.16.1). Catalysed by phenylalanine-4-hydroxylase: AOR13_2403.
L-Histidinol => L-Histidine. L-Histidinol + 2 NAD+ + H2O <=> L-Histidine + 2 NADH + 2 H+ (R01158, EC 1.1.1.23). Catalysed by histidinol dehydrogenase: AOR13_950.
L-Leucine <=> 4-Methyl-2-oxopentanoate. L-Leucine + 2-Oxoglutarate <=> 4-Methyl-2-oxopentanoate + L-Glutamate (R01090, EC 2.6.1.42). Catalysed by branched-chain amino acid aminotransferase: AOR13_3594.

## Modules complete in this genome
Valine/isoleucine biosynthesis, pyruvate => valine / 2-oxobutanoate => isoleucine (M00019)
Serine biosynthesis, glycerate-3P => serine (M00020)
Cysteine biosynthesis, serine => cysteine (M00021)
Shikimate pathway, phosphoenolpyruvate + erythrose-4P => chorismate (M00022)
Tryptophan biosynthesis, chorismate => tryptophan (M00023)
Histidine biosynthesis, PRPP => histidine (M00026)
Citrate cycle, first carbon oxidation, oxaloacetate => 2-oxoglutarate (M00010)
Glycolysis, core module involving three-carbon compounds (M00002)
PRPP biosynthesis, ribose-5P => PRPP (M00005)
Pentose phosphate pathway, non-oxidative phase, fructose-6P => ribose-5P (M00007)
Proline biosynthesis, glutamate => proline (M00015)
Lysine biosynthesis, succinyl-DAP pathway, aspartate => lysine (M00016)
Threonine biosynthesis, aspartate => homoserine => threonine (M00018)
Isoleucine biosynthesis, threonine => 2-oxobutanoate => isoleucine (M00570)
Leucine biosynthesis, 2-oxoisovalerate => 2-oxoisocaproate (M00432)
